Threonine and Lysine Metabolism in an organism or community that the file does not name
Subsystem of SRR9222392.asm1 (Gibbons-Lab/2021_microbiome_course_data), a genome-scale metabolic model of an organism or community that the file does not name. It holds 16 reactions and 21 genes.
The model file names no subsystems; reactions are grouped by the subsystem or pathway that their identifiers have in BiGG, VMH, KEGG or MetaCyc, so a group may be only a fragment of its pathway.

reaction | equation | compartment | EC | gene rule | PMID
APPLDHr: Aminopropanol dehydrogenase reversible | Aminoacetone + H+ + Nicotinamide adenine dinucleotide - reduced <-> 1-Aminopropan-2-ol + Nicotinamide adenine dinucleotide | cytosol | 1.1.1.75, 2.3.1.37 | k79_695_40 | -
ASPK: Aspartate kinase | L-Aspartate + ATP <-> 4-Phospho-L-aspartate + ADP | cytosol | 2.7.2.4 | k79_261_5 or k79_699_156 | -
ASAD: Aspartate-semialdehyde dehydrogenase | L-Aspartate 4-semialdehyde + Nicotinamide adenine dinucleotide phosphate + Phosphate <-> 4-Phospho-L-aspartate + H+ + Nicotinamide adenine dinucleotide phosphate - reduced | cytosol | 1.2.1.11 | k79_261_4 or k79_699_157 | -
ATHRDHr: L-allo-threonine dehydrogenase | L-Allo-threonine + Nicotinamide adenine dinucleotide phosphate <-> L-2-Amino-3-oxobutanoate + H+ + Nicotinamide adenine dinucleotide phosphate - reduced | cytosol | 1.1.1.381 | - | -
HSDy: Homoserine dehydrogenase (NADPH) | L-Homoserine + Nicotinamide adenine dinucleotide phosphate <-> L-Aspartate 4-semialdehyde + H+ + Nicotinamide adenine dinucleotide phosphate - reduced | cytosol | 1.1.1.3 | k79_699_156 | -
DHDPS: Dihydrodipicolinate synthase | L-Aspartate 4-semialdehyde + Pyruvate -> 2,3-Dihydrodipicolinate + 2 H2O + H+ | cytosol | - | k79_261_6 or k79_699_158 or k79_719_26 | -
DHDPRy: Dihydrodipicolinate reductase (NADPH) | 2,3-Dihydrodipicolinate + H+ + Nicotinamide adenine dinucleotide phosphate - reduced -> Nicotinamide adenine dinucleotide phosphate + 2,3,4,5-Tetrahydrodipicolinate | cytosol | 1.3.1.26 | k79_206_22 or k79_699_159 | -
THDPS: Tetrahydrodipicolinate succinylase | H2O + Succinyl-CoA + 2,3,4,5-Tetrahydrodipicolinate -> Coenzyme A + N-Succinyl-2-L-amino-6-oxoheptanedioate | cytosol | 2.3.1.117 | k79_699_160 | -
SDPTA: Succinyldiaminopimelate transaminase | 2-Oxoglutarate + N-Succinyl-LL-2,6-diaminoheptanedioate <-> L-Glutamate + N-Succinyl-2-L-amino-6-oxoheptanedioate | cytosol | 2.6.1.17 | k79_352_64 or k79_467_16 or k79_736_17 | -
PTHRpp: Phospho-L-threonine phosphatase (periplasmic) | H2O + L-Threonine O-3-phosphate -> Phosphate + L-Threonine | periplasm | 3.1.3 | k79_797_3 | -
SDPDS: Succinyl-diaminopimelate desuccinylase | H2O + N-Succinyl-LL-2,6-diaminoheptanedioate -> LL-2,6-Diaminoheptanedioate + Succinate | cytosol | 3.5.1.18 | - | -
DAPE: Diaminopimelate epimerase | LL-2,6-Diaminoheptanedioate <-> Meso-2,6-Diaminoheptanedioate | cytosol | 5.1.1.7 | k79_80_14 | -
DAPDC: Diaminopimelate decarboxylase | Meso-2,6-Diaminoheptanedioate + H+ -> CO2 + L-Lysine | cytosol | 4.1.1.20 | k79_699_155 | -
LYSDC: Lysine decarboxylase | H+ + L-Lysine -> 1,5-Diaminopentane + CO2 | cytosol | 4.1.1.18 | k79_343_49 | -
THRA: Threonine aldolase | L-Threonine -> Acetaldehyde + Glycine | cytosol | 4.1.2.48, 4.1.2.5 | k79_100_13 or k79_645_94 or k79_862_34 | -
THRA2: L-allo-Threonine Aldolase | L-Allo-threonine -> Acetaldehyde + Glycine | cytosol | - | k79_100_13 or k79_645_94 | -